One subsystem of iNovo_vanAB_2022 (GLBRC/iNovo), a genome-scale metabolic model of an organism or community that the file does not name: 12 reactions and 12 genes.
The model file names no subsystems; reactions are grouped by the subsystem or pathway that their identifiers have in BiGG, VMH, KEGG or MetaCyc, so a group may be only a fragment of its pathway.

reaction | equation | compartment | EC | gene rule | PMID
D-Ribose 1,5-phosphomutase | alpha-D-Ribose 1-phosphate <=> D-Ribose 5-phosphate | cytosol | - | SARO_RS08300 | -
ATP:D-ribose-5-phosphate diphosphotransferase | ATP + D-Ribose 5-phosphate <=> Adenosine 5'-monophosphate + -Phospho-alpha-D-ribose 1-diphosphate | cytosol | - | SARO_RS04850 or SARO_RS18785 | -
D-ribose-5-phosphate aldose-ketose-isomerase | D-Ribose 5-phosphate <=> D-Ribulose 5-phosphate | cytosol | - | SARO_RS11265 | -
D-Ribulose-5-phosphate 3-epimerase | D-Ribulose 5-phosphate <=> D-Xylulose 5-phosphate | cytosol | - | SARO_RS00520 | -
sedoheptulose-7-phosphate:D-glyceraldehyde-3-phosphate glycolaldehyde transferase | Sedoheptulose 7-phosphate + D-Glyceraldehyde 3-phosphate <=> D-Ribose 5-phosphate + D-Xylulose 5-phosphate | cytosol | - | SARO_RS09875 | -
beta D-Fructose 6-phosphate:D-glyceraldehyde-3-phosphate glycolaldehyde transferase | beta-D-Fructose 6-phosphate + D-Glyceraldehyde 3-phosphate <=> D-Erythrose 4-phosphate + D-Xylulose 5-phosphate | cytosol | - | SARO_RS09875 | -
sedoheptulose-7-phosphate:D-glyceraldehyde-3-phosphate glyceronetransferase | Sedoheptulose 7-phosphate + D-Glyceraldehyde 3-phosphate <=> D-Erythrose 4-phosphate + beta-D-Fructose 6-phosphate | cytosol | - | SARO_RS09875 | -
ATP:2-dehydro-3-deoxy-D-gluconate 6-phosphotransferase | ATP + 2-Dehydro-3-deoxy-D-gluconate => ADP + 2-Dehydro-3-deoxy-6-phospho-D-gluconate | cytosol | - | SARO_RS18455 or SARO_RS19240 | -
D-glyceraldehyde-3-phosphate-lyase (pyruvate-forming) | 2-Dehydro-3-deoxy-6-phospho-D-gluconate <=> D-Glyceraldehyde 3-phosphate + Pyruvate | cytosol | - | SARO_RS12945 | -
beta-D-glucose-6-phosphate:NADP+ 1-oxoreductase | beta-D-Glucose 6-phosphate + NADP+ => D-Glucono-1,5-lactone 6-phosphate + NADPH + H+ | cytosol | - | SARO_RS09480 | -
6-Phospho-D-glucono-1,5-lactone lactonohydrolase | D-Glucono-1,5-lactone 6-phosphate + H2O => 6-Phospho-D-gluconate | cytosol | - | SARO_RS09485 | -
6-Phospho-D-gluconate hydro-lyase(2-dehydro-3-deoxy-6-phospho-D-gluconate-forming) | 6-Phospho-D-gluconate => 2-Dehydro-3-deoxy-6-phospho-D-gluconate + H2O | cytosol | - | SARO_RS09490 | -

Genes: SARO_RS04850, SARO_RS18785, SARO_RS11265, SARO_RS08300, SARO_RS00520, SARO_RS18455, SARO_RS19240, SARO_RS09875, SARO_RS09485, SARO_RS09490, SARO_RS09480, SARO_RS12945

Subsystem: Pentose phosphate pathway